A KEGG organism pathway
Organism: Allocoprococcus comes (Prokaryotes > Bacteria > Clostridia > Allocoprococcus)
Genes are placed on KEGG's reference pathway by orthology. The organism may not use every step.

Reaction sequence 1:
1. Acetyl-[acyl-carrier protein] + Malonyl-[acyl-carrier protein] => Acetoacetyl-[acp]. Acetyl-[acyl-carrier protein] + Malonyl-[acyl-carrier protein] <=> Acetoacetyl-[acp] + CO2 + Acyl-carrier protein (R04355, EC 2.3.1.179). Catalysed by 3-oxoacyl-[acyl-carrier-protein] synthase II: fabF (I6K69_13205).
2. Acetoacetyl-[acp] => (3R)-3-Hydroxybutanoyl-[acyl-carrier protein]. (3R)-3-Hydroxybutanoyl-[acyl-carrier protein] + NADP+ <=> Acetoacetyl-[acp] + NADPH + H+ (R04533, EC 1.1.1.100). Catalysed by 3-oxoacyl-[acyl-carrier protein] reductase: fabG (I6K69_06675), fabG (I6K69_13200).
3. (3R)-3-Hydroxybutanoyl-[acyl-carrier protein] => But-2-enoyl-[acyl-carrier protein]. (3R)-3-Hydroxybutanoyl-[acyl-carrier protein] <=> But-2-enoyl-[acyl-carrier protein] + H2O (R04428, EC 4.2.1.59). Catalysed by 3-hydroxyacyl-[acyl-carrier-protein] dehydratase: fabZ (I6K69_13215).
4. But-2-enoyl-[acyl-carrier protein] => Butyryl-[acp]. Butyryl-[acp] + NAD+ <=> But-2-enoyl-[acyl-carrier protein] + NADH + H+ (R04429, EC 1.3.1.9). Catalysed by enoyl-[acyl-carrier protein] reductase II: fabK (I6K69_13190).
5. Butyryl-[acp] + Malonyl-[acyl-carrier protein] => 3-Oxohexanoyl-[acp]. Butyryl-[acp] + Malonyl-[acyl-carrier protein] <=> 3-Oxohexanoyl-[acp] + CO2 + Acyl-carrier protein (R04952, EC 2.3.1.179). Catalysed by 3-oxoacyl-[acyl-carrier-protein] synthase II: fabF.
6. 3-Oxohexanoyl-[acp] => (3R)-3-Hydroxyhexanoyl-[acyl-carrier protein]. (3R)-3-Hydroxyhexanoyl-[acyl-carrier protein] + NADP+ <=> 3-Oxohexanoyl-[acp] + NADPH + H+ (R04953, EC 1.1.1.100). Catalysed by 3-oxoacyl-[acyl-carrier protein] reductase: fabG.
7. (3R)-3-Hydroxyhexanoyl-[acyl-carrier protein] => trans-Hex-2-enoyl-[acp]. (3R)-3-Hydroxyhexanoyl-[acyl-carrier protein] <=> trans-Hex-2-enoyl-[acp] + H2O (R04954, EC 4.2.1.59). Catalysed by 3-hydroxyacyl-[acyl-carrier-protein] dehydratase: fabZ.
8. trans-Hex-2-enoyl-[acp] => Hexanoyl-[acp]. Hexanoyl-[acp] + NAD+ <=> trans-Hex-2-enoyl-[acp] + NADH + H+ (R04955, EC 1.3.1.9). Catalysed by enoyl-[acyl-carrier protein] reductase II: fabK.
9. Hexanoyl-[acp] + Malonyl-[acyl-carrier protein] => 3-Oxooctanoyl-[acp]. Hexanoyl-[acp] + Malonyl-[acyl-carrier protein] <=> 3-Oxooctanoyl-[acp] + CO2 + Acyl-carrier protein (R04957, EC 2.3.1.179). Catalysed by 3-oxoacyl-[acyl-carrier-protein] synthase II: fabF.
10. 3-Oxooctanoyl-[acp] => (3R)-3-Hydroxyoctanoyl-[acyl-carrier protein]. (3R)-3-Hydroxyoctanoyl-[acyl-carrier protein] + NADP+ <=> 3-Oxooctanoyl-[acp] + NADPH + H+ (R04536, EC 1.1.1.100). Catalysed by 3-oxoacyl-[acyl-carrier protein] reductase: fabG.
11. (3R)-3-Hydroxyoctanoyl-[acyl-carrier protein] => trans-Oct-2-enoyl-[acp]. (3R)-3-Hydroxyoctanoyl-[acyl-carrier protein] <=> trans-Oct-2-enoyl-[acp] + H2O (R04537, EC 4.2.1.59). Catalysed by 3-hydroxyacyl-[acyl-carrier-protein] dehydratase: fabZ.
12. trans-Oct-2-enoyl-[acp] => Octanoyl-[acp]. Octanoyl-[acp] + NAD+ <=> trans-Oct-2-enoyl-[acp] + NADH + H+ (R04958, EC 1.3.1.9). Catalysed by enoyl-[acyl-carrier protein] reductase II: fabK.
13. Octanoyl-[acp] + Malonyl-[acyl-carrier protein] => 3-Oxodecanoyl-[acp]. Octanoyl-[acp] + Malonyl-[acyl-carrier protein] <=> 3-Oxodecanoyl-[acp] + CO2 + Acyl-carrier protein (R04960, EC 2.3.1.179). Catalysed by 3-oxoacyl-[acyl-carrier-protein] synthase II: fabF.
14. 3-Oxodecanoyl-[acp] => (3R)-3-Hydroxydecanoyl-[acyl-carrier protein]. (3R)-3-Hydroxydecanoyl-[acyl-carrier protein] + NADP+ <=> 3-Oxodecanoyl-[acp] + NADPH (R04534, EC 1.1.1.100). Catalysed by 3-oxoacyl-[acyl-carrier protein] reductase: fabG.
15. (3R)-3-Hydroxydecanoyl-[acyl-carrier protein] => trans-Dec-2-enoyl-[acp]. (3R)-3-Hydroxydecanoyl-[acyl-carrier protein] <=> trans-Dec-2-enoyl-[acp] + H2O (R04535, EC 4.2.1.59). Catalysed by 3-hydroxyacyl-[acyl-carrier-protein] dehydratase: fabZ.
16. trans-Dec-2-enoyl-[acp] => Decanoyl-[acp]. Decanoyl-[acp] + NAD+ <=> trans-Dec-2-enoyl-[acp] + NADH + H+ (R04961, EC 1.3.1.9). Catalysed by enoyl-[acyl-carrier protein] reductase II: fabK.
17. Decanoyl-[acp] + Malonyl-[acyl-carrier protein] => 3-Oxododecanoyl-[acp]. Decanoyl-[acp] + Malonyl-[acyl-carrier protein] <=> 3-Oxododecanoyl-[acp] + CO2 + Acyl-carrier protein (R04963, EC 2.3.1.179). Catalysed by 3-oxoacyl-[acyl-carrier-protein] synthase II: fabF.
18. 3-Oxododecanoyl-[acp] => (3R)-3-Hydroxydodecanoyl-[acyl-carrier protein]. (3R)-3-Hydroxydodecanoyl-[acyl-carrier protein] + NADP+ <=> 3-Oxododecanoyl-[acp] + NADPH + H+ (R04964, EC 1.1.1.100). Catalysed by 3-oxoacyl-[acyl-carrier protein] reductase: fabG.
19. (3R)-3-Hydroxydodecanoyl-[acyl-carrier protein] => trans-Dodec-2-enoyl-[acp]. (3R)-3-Hydroxydodecanoyl-[acyl-carrier protein] <=> trans-Dodec-2-enoyl-[acp] + H2O (R04965, EC 4.2.1.59). Catalysed by 3-hydroxyacyl-[acyl-carrier-protein] dehydratase: fabZ.
20. trans-Dodec-2-enoyl-[acp] => Dodecanoyl-[acyl-carrier protein]. Dodecanoyl-[acyl-carrier protein] + NAD+ <=> trans-Dodec-2-enoyl-[acp] + NADH + H+ (R04724, EC 1.3.1.9). Catalysed by enoyl-[acyl-carrier protein] reductase II: fabK.
21. Dodecanoyl-[acyl-carrier protein] + Malonyl-[acyl-carrier protein] => 3-Oxotetradecanoyl-[acp]. Dodecanoyl-[acyl-carrier protein] + Malonyl-[acyl-carrier protein] <=> 3-Oxotetradecanoyl-[acp] + CO2 + Acyl-carrier protein (R04726, EC 2.3.1.179). Catalysed by 3-oxoacyl-[acyl-carrier-protein] synthase II: fabF.
22. 3-Oxotetradecanoyl-[acp] => (3R)-3-Hydroxytetradecanoyl-[acyl-carrier protein]. (3R)-3-Hydroxytetradecanoyl-[acyl-carrier protein] + NADP+ <=> 3-Oxotetradecanoyl-[acp] + NADPH + H+ (R04566, EC 1.1.1.100). Catalysed by 3-oxoacyl-[acyl-carrier protein] reductase: fabG.
23. (3R)-3-Hydroxytetradecanoyl-[acyl-carrier protein] => trans-Tetradec-2-enoyl-[acp]. (3R)-3-Hydroxytetradecanoyl-[acyl-carrier protein] <=> trans-Tetradec-2-enoyl-[acp] + H2O (R04568, EC 4.2.1.59). Catalysed by 3-hydroxyacyl-[acyl-carrier-protein] dehydratase: fabZ.
24. trans-Tetradec-2-enoyl-[acp] => Tetradecanoyl-[acp]. Tetradecanoyl-[acp] + NAD+ <=> trans-Tetradec-2-enoyl-[acp] + NADH + H+ (R04966, EC 1.3.1.9). Catalysed by enoyl-[acyl-carrier protein] reductase II: fabK.
25. Tetradecanoyl-[acp] + Malonyl-[acyl-carrier protein] => 3-Oxohexadecanoyl-[acp]. Tetradecanoyl-[acp] + Malonyl-[acyl-carrier protein] <=> 3-Oxohexadecanoyl-[acp] + CO2 + Acyl-carrier protein (R04968, EC 2.3.1.179). Catalysed by 3-oxoacyl-[acyl-carrier-protein] synthase II: fabF.
26. 3-Oxohexadecanoyl-[acp] => (3R)-3-Hydroxypalmitoyl-[acyl-carrier protein]. (3R)-3-Hydroxypalmitoyl-[acyl-carrier protein] + NADP+ <=> 3-Oxohexadecanoyl-[acp] + NADPH + H+ (R04543, EC 1.1.1.100). Catalysed by 3-oxoacyl-[acyl-carrier protein] reductase: fabG.
27. (3R)-3-Hydroxypalmitoyl-[acyl-carrier protein] => trans-Hexadec-2-enoyl-[acp]. (3R)-3-Hydroxypalmitoyl-[acyl-carrier protein] <=> trans-Hexadec-2-enoyl-[acp] + H2O (R04544, EC 4.2.1.59). Catalysed by 3-hydroxyacyl-[acyl-carrier-protein] dehydratase: fabZ.
28. trans-Hexadec-2-enoyl-[acp] => Hexadecanoyl-[acp]. Hexadecanoyl-[acp] + NAD+ <=> trans-Hexadec-2-enoyl-[acp] + NADH + H+ (R04969, EC 1.3.1.9). Catalysed by enoyl-[acyl-carrier protein] reductase II: fabK.

Reaction sequence 2 (genes listed for only part of it):
1. Acetyl-CoA => Malonyl-CoA. ATP + Acetyl-CoA + HCO3- <=> ADP + Orthophosphate + Malonyl-CoA (R00742, EC 6.4.1.2). Catalysed by acetyl-CoA carboxylase, biotin carboxylase subunit: I6K69_13220; acetyl-CoA carboxylase biotin carboxyl carrier protein: accB (I6K69_13210).
2. Malonyl-CoA => Malonyl-[acyl-carrier protein]. Malonyl-CoA + Acyl-carrier protein <=> CoA + Malonyl-[acyl-carrier protein] (R01626, EC 2.3.1.39). Catalysed by [acyl-carrier-protein] S-malonyltransferase: fabD (I6K69_13195).
3. From the substrate of step 1: Acetyl-CoA => Acetyl-[acyl-carrier protein]. Reaction R01624. No gene is listed for this step.
4. Acetyl-[acyl-carrier protein] + Malonyl-[acyl-carrier protein] => Acetoacetyl-[acp]. Reaction R04355 (fabF), as in step 1 of reaction sequence 1.
  Alternative to steps 3-4: Acetyl-CoA + Malonyl-[acyl-carrier protein] => Acetoacetyl-[acp]. Acetyl-CoA + Malonyl-[acyl-carrier protein] <=> Acetoacetyl-[acp] + CoA + CO2 (R10707, EC 2.3.1.180). Catalysed by 3-oxoacyl-[acyl-carrier-protein] synthase III: I6K69_13180.

Further reactions:
  Hexanoyl-CoA => trans-Hex-2-enoyl-CoA. Hexanoyl-CoA + FAD <=> trans-Hex-2-enoyl-CoA + FADH2 (R04751, EC 1.3.8.1). Catalysed by butyryl-CoA dehydrogenase: I6K69_14515.
  3-Oxohexanoyl-CoA <=> Butanoyl-CoA + Acetyl-CoA. Acetyl-CoA + Butanoyl-CoA <=> CoA + 3-Oxohexanoyl-CoA (R01177, EC 2.3.1.9). Catalysed by acetyl-CoA C-acetyltransferase: I6K69_14485, I6K69_14500.
  Butanoyl-CoA <=> Crotonoyl-CoA. Butanoyl-CoA + FAD <=> FADH2 + Crotonoyl-CoA (R01175, EC 1.3.8.1). Catalysed by butyryl-CoA dehydrogenase: I6K69_14515.
  Acetoacetyl-CoA <=> Acetyl-CoA. 2 Acetyl-CoA <=> CoA + Acetoacetyl-CoA (R00238, EC 2.3.1.9). Catalysed by acetyl-CoA C-acetyltransferase: I6K69_14485, I6K69_14500.
  Hexadecanoyl-[acp] => 3-Oxostearoyl-[acp]. Hexadecanoyl-[acp] + Malonyl-[acyl-carrier protein] <=> 3-Oxostearoyl-[acp] + Acyl-carrier protein + CO2 (R07762, EC 2.3.1.179). Catalysed by 3-oxoacyl-[acyl-carrier-protein] synthase II: fabF.
  3-Oxostearoyl-[acp] => (3R)-3-Hydroxyoctadecanoyl-[acyl-carrier protein]. 3-Oxostearoyl-[acp] + NADPH + H+ <=> (3R)-3-Hydroxyoctadecanoyl-[acyl-carrier protein] + NADP+ (R07763, EC 1.1.1.100). Catalysed by 3-oxoacyl-[acyl-carrier protein] reductase: fabG.
  (3R)-3-Hydroxyoctadecanoyl-[acyl-carrier protein] => (2E)-Octadecenoyl-[acp]. (3R)-3-Hydroxyoctadecanoyl-[acyl-carrier protein] <=> (2E)-Octadecenoyl-[acp] + H2O (R07764, EC 2.3.1.-, 4.2.1.-). Catalysed by 3-hydroxyacyl-[acyl-carrier-protein] dehydratase: fabZ.
  (2E)-Octadecenoyl-[acp] => Octadecanoyl-[acyl-carrier protein]. (2E)-Octadecenoyl-[acp] + NADH + H+ <=> Octadecanoyl-[acyl-carrier protein] + NAD+ (R07765, EC 1.3.1.9). Catalysed by enoyl-[acyl-carrier protein] reductase II: fabK.

Name of this pathway: Fatty acid metabolism - Allocoprococcus comes
KEGG pathway ccom01212
Class: Pathway map

Modules complete in this genome:
  Fatty acid biosynthesis, elongation (M00083)
